One subsystem of AGORA2 Escherichia coli O104 H4 str 01 09591, a genome-scale metabolic model of Escherichia coli O104 H4 str 01 09591, version 2.01: 23 reactions and 22 genes.

1. Carbamoyl-Phosphate Synthase (Glutamine-Hydrolysing), EC 6.3.5.5
   2 ATP + L-glutamine + H2O + Bicarbonate => 2 ADP + Carbamoyl phosphate + L-glutamate + 2 H+ + phosphate  (cytosol)
   Genes: 1042803.5.33_4.peg or 1042803.5.34_1.peg

2. aspartate carbamoyltransferase, EC 2.1.3.2
   L-aspartate + Carbamoyl phosphate => N-Carbamoyl-L-aspartate + H+ + phosphate  (cytosol)
   Genes: 1042803.5.4802_5.peg

3. Dihydroorotase, EC 3.5.2.3
   (S)-dihydroorotate + H2O <=> N-Carbamoyl-L-aspartate + H+  (cytosol)
   Genes: 1042803.5.1174_6.peg

4. CTP Synthase (Glutamine), EC 6.3.4.2
   ATP + L-glutamine + H2O + UTP => ADP + CTP + L-glutamate + 2 H+ + phosphate  (cytosol)
   Genes: 1042803.5.3027_19.peg

5. dihydoorotic acid dehydrogenase (quinone8), EC 1.3.5.2
   (S)-dihydroorotate + Ubiquinone-8 => Orotate + Ubiquinol-8  (cytosol)
   Genes: 1042803.5.1020_12.peg

6. Orotidine-5-phosphate pyrophosphate phosphoribosyltransferase, EC 2.4.2.10
   Orotate + 5-Phospho-alpha-D-ribose 1-diphosphate => Orotidine 5-phosphate + Diphosphate  (cytosol)
   Genes: 1042803.5.4090_13.peg

7. Orotidine-5-Phosphate Decarboxylase, EC 4.1.1.23
   H+ + Orotidine 5-phosphate => CO2 + UMP  (cytosol)
   Genes: 1042803.5.1433_14.peg

8. dihydroorotic acid (menaquinone-8), EC 1.3.5.2
   (S)-dihydroorotate + Menaquinone 8 => Menaquinol 8 + Orotate  (cytosol)
   Genes: 1042803.5.1020_12.peg

9. Uridine Kinase (ATP:Uridine), EC 2.7.1.213, 2.7.1.48
   ATP + Uridine => ADP + H+ + UMP  (cytosol)
   Genes: HUSEC41_RS12090 or WP_001295424.1 or (WP_000808376.1 or HUSEC41_RS15805)

10. cytidine kinase (dCTP:Cytidine), EC 2.7.1.48
   Cytidine + dCTP => CMP + dCDP + H+  (cytosol)
   Genes: HUSEC41_RS12090 or (HUSEC41_RS15805 or WP_000808376.1)

11. cytidine kinase (dUTP:Cytidine), EC 2.7.1.48
   Cytidine + dUTP => CMP + dUDP + H+  (cytosol)
   Genes: HUSEC41_RS12090 or (HUSEC41_RS15805 or WP_000808376.1)

12. cytidine kinase (dATP:Cytidine), EC 2.7.1.48
   Cytidine + dATP => CMP + dADP + H+  (cytosol)
   Genes: HUSEC41_RS12090 or (WP_000808376.1 or HUSEC41_RS15805)

13. cytidine kinase (dGTP:Cytidine), EC 2.7.1.48
   Cytidine + dGTP => CMP + dGDP + H+  (cytosol)
   Genes: HUSEC41_RS12090 or (HUSEC41_RS15805 or WP_000808376.1)

14. cytidine kinase (dTTP:Cytidine), EC 2.7.1.48
   Cytidine + dTTP => CMP + dTDP + H+  (cytosol)
   Genes: HUSEC41_RS12090 or (HUSEC41_RS15805 or WP_000808376.1)

15. uridine kinase (GTP:Uridine), EC 2.7.1.48
   GTP + Uridine => GDP + H+ + UMP  (cytosol)
   Genes: HUSEC41_RS12090 or WP_001295424.1 or (HUSEC41_RS15805 or WP_000808376.1)

16. uridine kinase (ITP:Uridine), EC 2.7.1.48
   ITP(3-) + Uridine => H+ + IDP(3-) + UMP  (cytosol)
   Genes: HUSEC41_RS12090 or WP_001295424.1 or (HUSEC41_RS15805 or WP_000808376.1)

17. uridine kinase (UTP:Uridine), EC 2.7.1.48
   Uridine + UTP => H+ + UDP + UMP  (cytosol)
   Genes: HUSEC41_RS12090 or (HUSEC41_RS15805 or WP_000808376.1)

18. uridine kinase (dCTP:Uridine), EC 2.7.1.48
   dCTP + Uridine => dCDP + H+ + UMP  (cytosol)
   Genes: HUSEC41_RS12090 or (HUSEC41_RS15805 or WP_000808376.1)

19. uridine kinase (dUTP:Uridine), EC 2.7.1.48
   dUTP + Uridine => dUDP + H+ + UMP  (cytosol)
   Genes: HUSEC41_RS12090 or (WP_000808376.1 or HUSEC41_RS15805)

20. uridine kinase (dATP:Uridine), EC 2.7.1.48
   dATP + Uridine => dADP + H+ + UMP  (cytosol)
   Genes: HUSEC41_RS12090 or (HUSEC41_RS15805 or WP_000808376.1)

21. uridine kinase (dGTP:Uridine), EC 2.7.1.48
   dGTP + Uridine => dGDP + H+ + UMP  (cytosol)
   Genes: HUSEC41_RS12090 or (WP_000808376.1 or HUSEC41_RS15805)

22. uridine kinase (dTTP:Uridine), EC 2.7.1.48
   dTTP + Uridine => dTDP + H+ + UMP  (cytosol)
   Genes: HUSEC41_RS12090 or (WP_000808376.1 or HUSEC41_RS15805)

23. yUMP synthetase, EC 4.2.1.70
   alpha-D-Ribose 5-phosphate + uracil <=> H2O + Pseudouridine 5-phosphate  (cytosol)
   Genes: (HUSEC41_RS13330 and HUSEC41_RS18375) or (HUSEC41_RS12680 and HUSEC41_RS00285 and (WP_000846343.1 or HUSEC41_RS06305) and HUSEC41_RS06565 and (HUSEC41_RS14800 or WP_000079112.1) and HUSEC41_RS07475)

Genes: 1042803.5.4802_5.peg, 1042803.5.33_4.peg, 1042803.5.34_1.peg, 1042803.5.3027_19.peg, 1042803.5.1020_12.peg, 1042803.5.1174_6.peg, 1042803.5.1433_14.peg, 1042803.5.4090_13.peg, HUSEC41_RS12090, WP_001295424.1, WP_000808376.1, HUSEC41_RS15805, HUSEC41_RS13330, HUSEC41_RS18375, HUSEC41_RS12680, HUSEC41_RS00285, WP_000846343.1, HUSEC41_RS06305, HUSEC41_RS06565, HUSEC41_RS14800, WP_000079112.1, HUSEC41_RS07475

Subsystem: Pyrimidine synthesis